KBase model GCF_000470775.1: Methane metabolism
Organism: Leifsonia xyli subsp. cynodontis DSM 46306
3 reactions and 3 genes.
The model file names no subsystems; reactions are grouped by the subsystem or pathway that their identifiers have in BiGG, VMH, KEGG or MetaCyc, so a group may be only a fragment of its pathway.

- ATP + D-fructose-6-phosphate <-> ADP + H+ + D-fructose-1,6-bisphosphate in the cytosol. ATP:D-fructose-6-phosphate 1-phosphotransferase (EC 2.7.1.11), encoded by O159_RS03600. KEGG R00756.
- H2O + D-fructose-1,6-bisphosphate -> Phosphate + D-fructose-6-phosphate in the cytosol. D-Fructose-1,6-bisphosphate 1-phosphohydrolase (EC 3.1.3.11), encoded by O159_RS08695. KEGG R00762.
- D-fructose-1,6-bisphosphate <-> Glycerone-phosphate + Glyceraldehyde3-phosphate in the cytosol. D-fructose-1,6-bisphosphate D-glyceraldehyde-3-phosphate-lyase (glycerone-phosphate-forming) (EC 4.1.2.13), encoded by O159_RS08700. KEGG R01068.

Genes: O159_RS03600, O159_RS08695, O159_RS08700